A KEGG organism pathway
Organism: Listeria monocytogenes CFSAN006122 (Prokaryotes > Bacteria > Bacilli > Listeria)
Genes are placed on KEGG's reference pathway by orthology. The organism may not use every step.

## Reaction sequence 1
1. UDP => dUDP. dUDP + Thioredoxin disulfide + H2O <=> Thioredoxin + UDP (R02018, EC 1.17.4.1). Catalysed by ribonucleoside-diphosphate reductase alpha chain: Y193_04715; ribonucleoside-diphosphate reductase beta chain: Y193_04720.
2. dUDP <=> dUTP. ATP + dUDP <=> ADP + dUTP (R02331, EC 2.7.4.6). Catalysed by nucleoside-diphosphate kinase: Y193_05910.
3. dUTP => dUMP. dUTP + H2O <=> dUMP + Diphosphate (R02100, EC 3.6.1.23). Catalysed by dUTP diphosphatase: Y193_07110.
4. dUMP => dTMP. dUMP + 5,10-Methylenetetrahydrofolate <=> Dihydrofolate + dTMP (R02101, EC 2.1.1.45). Catalysed by thymidylate synthase: Y193_06185.
5. dTMP => dTDP. ATP + dTMP <=> ADP + dTDP (R02094, EC 2.7.4.9). Catalysed by dTMP kinase: Y193_02125.
6. dTDP <=> dTTP. ATP + dTDP <=> ADP + dTTP (R02093, EC 2.7.4.6). Catalysed by nucleoside-diphosphate kinase: Y193_05910.

## Reaction sequence 2
1. UMP <=> UDP. ATP + UMP <=> ADP + UDP (R00158, EC 2.7.4.22). Catalysed by uridylate kinase: Y193_09145.
2. UDP <=> UTP. ATP + UDP <=> ADP + UTP (R00156, EC 2.7.4.6). Catalysed by nucleoside-diphosphate kinase: Y193_05910.
3. UTP => CTP. ATP + UTP + Ammonia <=> ADP + Orthophosphate + CTP (R00571, EC 6.3.4.2). Catalysed by CTP synthase: Y193_02915. Alternatively: ATP + UTP + L-Glutamine + H2O <=> ADP + Orthophosphate + CTP + L-Glutamate (R00573, EC 6.3.4.2). Catalysed by CTP synthase: Y193_02915.
4. CTP <=> CDP. ATP + CDP <=> ADP + CTP (R00570, EC 2.7.4.6). Catalysed by nucleoside-diphosphate kinase: Y193_05910.

## Reaction sequence 3
1. ADP => dADP. dADP + Thioredoxin disulfide + H2O <=> Thioredoxin + ADP (R02017, EC 1.17.4.1). Catalysed by ribonucleoside-diphosphate reductase alpha chain: Y193_04715; ribonucleoside-diphosphate reductase beta chain: Y193_04720.
2. dADP => dATP. ATP + dADP <=> ADP + dATP (R01137, EC 2.7.4.6). Catalysed by nucleoside-diphosphate kinase: Y193_05910.
3. New starting compound: GDP => dGDP. dGDP + Thioredoxin disulfide + H2O <=> GDP + Thioredoxin (R02019, EC 1.17.4.1). Catalysed by ribonucleoside-diphosphate reductase alpha chain: Y193_04715; ribonucleoside-diphosphate reductase beta chain: Y193_04720.
4. dGDP => dGTP. ATP + dGDP <=> ADP + dGTP (R01857, EC 2.7.4.6). Catalysed by nucleoside-diphosphate kinase: Y193_05910.
5. New starting compound: CDP => dCDP. dCDP + Thioredoxin disulfide + H2O <=> Thioredoxin + CDP (R02024, EC 1.17.4.1). Catalysed by ribonucleoside-diphosphate reductase alpha chain: Y193_04715; ribonucleoside-diphosphate reductase beta chain: Y193_04720.
6. dCDP <=> dCTP. ATP + dCDP <=> ADP + dCTP (R02326, EC 2.7.4.6). Catalysed by nucleoside-diphosphate kinase: Y193_05910.
7. New starting compound: UDP => dUDP. Reaction R02018 (Y193_04715, Y193_04720), as in step 1 of reaction sequence 1.
8. dUDP <=> dUTP. Reaction R02331 (Y193_05910), as in step 2 of reaction sequence 1.

## Reaction sequence 4
1. L-Glutamine => Carbamoyl phosphate. 2 ATP + L-Glutamine + HCO3- + H2O <=> 2 ADP + Orthophosphate + L-Glutamate + Carbamoyl phosphate (R00575, EC 6.3.5.5). Catalysed by carbamoyl-phosphate synthase large subunit: carB (Y193_06390); carbamoyl-phosphate synthase small subunit: carA (Y193_06385).
2. Carbamoyl phosphate => N-Carbamoyl-L-aspartate. Carbamoyl phosphate + L-Aspartate <=> Orthophosphate + N-Carbamoyl-L-aspartate (R01397, EC 2.1.3.2). Catalysed by aspartate carbamoyltransferase catalytic subunit: Y193_06375.
3. N-Carbamoyl-L-aspartate <=> (S)-Dihydroorotate. (S)-Dihydroorotate + H2O <=> N-Carbamoyl-L-aspartate (R01993, EC 3.5.2.3). Catalysed by dihydroorotase: Y193_06380.
4. (S)-Dihydroorotate <=> Orotate. (S)-Dihydroorotate + NAD+ <=> Orotate + H+ + NADH (R01869, EC 1.3.1.14). Catalysed by dihydroorotate dehydrogenase electron transfer subunit: Y193_06395; dihydroorotate dehydrogenase (NAD+) catalytic subunit: Y193_06400.
5. Orotate + 5-Phospho-alpha-D-ribose 1-diphosphate <=> Orotidine 5'-phosphate. Orotidine 5'-phosphate + Diphosphate <=> Orotate + 5-Phospho-alpha-D-ribose 1-diphosphate (R01870, EC 2.4.2.10). Catalysed by orotate phosphoribosyltransferase: Y193_06410.
6. Orotidine 5'-phosphate => UMP. Orotidine 5'-phosphate <=> UMP + CO2 (R00965, EC 4.1.1.23). Catalysed by orotidine-5'-phosphate decarboxylase: pyrF (Y193_06405).

## Further reactions
- 3-Ureidopropionate => beta-Alanine. 3-Ureidopropionate + H2O <=> beta-Alanine + CO2 + Ammonia (R00905, EC 3.5.1.6). Catalysed by beta-ureidopropionase / N-carbamoyl-L-amino-acid hydrolase: Y193_13050.
- (R)-3-Ureidoisobutyrate => (R)-3-Amino-2-methylpropanoate. (R)-3-Ureidoisobutyrate + H2O <=> (R)-3-Amino-2-methylpropanoate + CO2 + Ammonia (R04666, EC 3.5.1.6). Catalysed by beta-ureidopropionase / N-carbamoyl-L-amino-acid hydrolase: Y193_13050.
- Uracil => UMP. UMP + Diphosphate <=> Uracil + 5-Phospho-alpha-D-ribose 1-diphosphate (R00966, EC 2.4.2.9). Catalysed by uracil phosphoribosyltransferase: Y193_03015; pyrimidine operon attenuation protein / uracil phosphoribosyltransferase: pyrR (Y193_06365).
- Uridine => UMP. ATP + Uridine <=> ADP + UMP (R00964, EC 2.7.1.48). Catalysed by uridine kinase: Y193_08220.
- Uracil <=> Pseudouridine 5'-phosphate. Uracil + D-Ribose 5-phosphate <=> Pseudouridine 5'-phosphate + H2O (R01055, EC 4.2.1.70). Catalysed by pseudouridylate synthase: Y193_04105.
- Uridine => UMP. UTP + Uridine <=> UDP + UMP (R00967). Catalysed by uridine kinase: Y193_08220.
- Uridine => UMP. GTP + Uridine <=> GDP + UMP (R00968, EC 2.7.1.48). Catalysed by uridine kinase: Y193_08220.
- Uridine => UMP. ITP + Uridine <=> IDP + UMP (R00970). Catalysed by uridine kinase: Y193_08220.
- Uridine <=> Uracil. Uridine + Orthophosphate <=> Uracil + alpha-D-Ribose 1-phosphate (R01876, EC 2.4.2.2). Catalysed by pyrimidine-nucleoside phosphorylase: Y193_05615.
- Uridine => UMP. dGTP + Uridine <=> dGDP + UMP (R01880). Catalysed by uridine kinase: Y193_08220.
- Uridine => UMP. dTTP + Uridine <=> dTDP + UMP (R02097). Catalysed by uridine kinase: Y193_08220.
- Uridine => UMP. dCTP + Uridine <=> dCDP + UMP (R02327). Catalysed by uridine kinase: Y193_08220.
- Uridine => UMP. dUTP + Uridine <=> dUDP + UMP (R02332). Catalysed by uridine kinase: Y193_08220.
- dUMP => dUDP. ATP + dUMP <=> ADP + dUDP (R02098, EC 2.7.4.9). Catalysed by dTMP kinase: Y193_02125.
- Deoxyuridine => dUMP. ATP + Deoxyuridine <=> ADP + dUMP (R02099, EC 2.7.1.21). Catalysed by thymidine kinase: Y193_02985.
- Deoxyuridine <=> Uracil. Deoxyuridine + Orthophosphate <=> Uracil + 2-Deoxy-D-ribose 1-phosphate (R02484, EC 2.4.2.2). Catalysed by pyrimidine-nucleoside phosphorylase: Y193_05615.
- Thymidine => dTMP. ATP + Thymidine <=> ADP + dTMP (R01567, EC 2.7.1.21). Catalysed by thymidine kinase: Y193_02985.
- Thymidine <=> Thymine + 2-Deoxy-D-ribose 1-phosphate. Thymidine + Orthophosphate <=> Thymine + 2-Deoxy-D-ribose 1-phosphate (R01570, EC 2.4.2.2). Catalysed by pyrimidine-nucleoside phosphorylase: Y193_05615.
- UTP => dUTP. UTP + Formate <=> dUTP + CO2 + H2O (R11635, EC 1.1.98.6). Catalysed by ribonucleoside-triphosphate reductase (formate): nrdD (Y193_14400).
- Cytosine <=> Cytidine. Cytidine + Orthophosphate <=> Cytosine + alpha-D-Ribose 1-phosphate (R02296, EC 2.4.2.2). Catalysed by pyrimidine-nucleoside phosphorylase: Y193_05615.
- Cytidine => CMP. ATP + Cytidine <=> ADP + CMP (R00513, EC 2.7.1.48). Catalysed by uridine kinase: Y193_08220.
- Cytidine => CMP. UTP + Cytidine <=> UDP + CMP (R00516). Catalysed by uridine kinase: Y193_08220.
- CMP <=> CDP. ATP + CMP <=> ADP + CDP (R00512, EC 2.7.4.25). Catalysed by CMP/dCMP kinase: Y193_05860.
- dCMP => dUMP. dCMP + H2O <=> dUMP + Ammonia (R01663, EC 3.5.4.12). Catalysed by dCMP deaminase: Y193_08290.
- dCMP <=> dCDP. ATP + dCMP <=> ADP + dCDP (R01665, EC 2.7.4.25). Catalysed by CMP/dCMP kinase: Y193_05860.
- 2'-Deoxy-5-hydroxymethylcytidine-5'-diphosphate => 2'-Deoxy-5-hydroxymethylcytidine-5'-triphosphate. 2'-Deoxy-5-hydroxymethylcytidine-5'-diphosphate + ATP <=> 2'-Deoxy-5-hydroxymethylcytidine-5'-triphosphate + ADP (R00139, EC 2.7.4.6). Catalysed by nucleoside-diphosphate kinase: Y193_05910.
- Deoxycytidine => Deoxyuridine. Deoxycytidine + H2O <=> Deoxyuridine + Ammonia (R02485, EC 3.5.4.5). Catalysed by cytidine deaminase: Y193_08390.
- Cytidine => CMP. GTP + Cytidine <=> GDP + CMP (R00517, EC 2.7.1.48). Catalysed by uridine kinase: Y193_08220.
- Cytidine => CMP. dATP + Cytidine <=> dADP + CMP (R01548). Catalysed by uridine kinase: Y193_08220.
- Cytidine => Uridine. Cytidine + H2O <=> Uridine + Ammonia (R01878, EC 3.5.4.5). Catalysed by cytidine deaminase: Y193_08390.
- Cytidine => CMP. dGTP + Cytidine <=> dGDP + CMP (R02091). Catalysed by uridine kinase: Y193_08220.
- Cytidine => CMP. dCTP + Cytidine <=> dCDP + CMP (R02371). Catalysed by uridine kinase: Y193_08220.
- Cytidine => CMP. dUTP + Cytidine <=> dUDP + CMP (R02372). Catalysed by uridine kinase: Y193_08220.
- CTP => dCTP. CTP + Formate <=> dCTP + CO2 + H2O (R11636, EC 1.1.98.6). Catalysed by ribonucleoside-triphosphate reductase (formate): nrdD.
- 2',3'-Cyclic UMP => 3'-UMP. 2',3'-Cyclic UMP + H2O <=> 3'-UMP (R03538, EC 3.1.4.16). Catalysed by 2',3'-cyclic-nucleotide 2'-phosphodiesterase: Y193_08700.
- 2',3'-Cyclic CMP => 3'-CMP. 2',3'-Cyclic CMP + H2O <=> 3'-CMP (R03929, EC 3.1.4.16). Catalysed by 2',3'-cyclic-nucleotide 2'-phosphodiesterase: Y193_08700.

Name of this pathway: Pyrimidine metabolism - Listeria monocytogenes CFSAN006122
KEGG pathway lmv00240
Class: Metabolism > Nucleotide metabolism

## Modules complete in this genome
- Pyrimidine ribonucleotide biosynthesis, UMP => UDP/UTP,CDP/CTP (M00052)
- Deoxyribonucleotide biosynthesis, ADP/GDP/CDP/UDP => dATP/dGTP/dCTP/dUTP (M00053)
- Pyrimidine deoxyribonucleotide biosynthesis, UDP => dTTP (M00938)
